0349f526-7816-4a7d-9967-1f75dd9ff00a (blhansen/GEM_method_review): Drug metabolism
Organism: an organism or community that the file does not name
122 reactions and 16 genes.
The model file names no subsystems; reactions are grouped by the subsystem or pathway that their identifiers have in BiGG, VMH, KEGG or MetaCyc, so a group may be only a fragment of its pathway.

1. beta oxidation of 3''-S-hydroxy-pravastatin-CoA to tatranor-CoA derivative in hepatocytes, mitochondria
   3'-S-hydroxy-pravastatin-CoA + 2 coenzyme A(4-) + 2 FAD + 2 H2O + 2 NAD(1-) → 3'-S-hydroxy-pravastatin-tetranor-CoA + 2 acetyl-CoA(4-) + 2 FADH2(2-) + 2 H+ + 2 NADH(2-) + dioxygen  (mitochondrion)
   Genes: HGNC:4801 and HGNC:4803 and HGNC:92

2. 3HPVSTETCOAitm
   3'-S-hydroxy-pravastatin-tetranor-CoA [mitochondrion] ⇌ 3'-S-hydroxy-pravastatin-tetranor-CoA [cytoplasm]

3. 3HPVSTEThc
   3'-S-hydroxy-pravastatin-tetranor-CoA + H2O → 3'-S-hydroxy-pravastatin-tetranor + coenzyme A(4-) + H+  (cytoplasm)

4. exit of 3''-S-hydroxy-pravastatin-tetranor into hepatic vein
   3'-S-hydroxy-pravastatin-tetranor [cytoplasm] ⇌ 3'-S-hydroxy-pravastatin-tetranor [extracellular space]

5. 3HPVSCOAhc
   3'-S-hydroxy-pravastatin + ATP(4-) + coenzyme A(4-) → 3'-S-hydroxy-pravastatin-CoA + AMP(2-) + diphosphate(3-)  (cytoplasm)

6. 3HPVSCOAitm
   3'-S-hydroxy-pravastatin-CoA [mitochondrion] ⇌ 3'-S-hydroxy-pravastatin-CoA [cytoplasm]

7. 3''-hydroxy pravastatin exit into portal blood
   3'-S-hydroxy-pravastatin [cytoplasm] ⇌ 3'-S-hydroxy-pravastatin [extracellular space]

8. conversion of 6''-beta-carboxy simvastatin lactone to acid form
   6'-beta-carboxy-simvastatin-lactone form + H2O → 6'-beta-carboxy-simvastatin-acid form + H+  (cytoplasm)
   Genes: HGNC:9206

9. efflux of 6''-beta-carboxy-simvastatin-acid form into bile
   6'-beta-carboxy-simvastatin-acid form [cytoplasm] + ATP(4-) [cytoplasm] + H2O [cytoplasm] → 6'-beta-carboxy-simvastatin-acid form [extracellular space] + ADP(3-) [cytoplasm] + H+ [cytoplasm] + phosphate [cytoplasm]

10. uptake of 6''-beta-hydroxy-lovastatin by hepatocytes
   6'-beta-hydroxy-lovastatin lactone form [extracellular space] ⇌ 6'-beta-hydroxy-lovastatin lactone form [cytoplasm]

11. 6HLVSTitr
   6'-beta-hydroxy-lovastatin lactone form [endoplasmic reticulum] ⇌ 6'-beta-hydroxy-lovastatin lactone form [cytoplasm]

12. conversion of 6''-beta-hydroxy-methyl simvastatin lactone to acid form
   6'-beta-hydroxy-methyl-simvastatin-lactone form + H2O → 6'-beta-hydroxy-methyl-simvastatin-acid form + H+  (cytoplasm)
   Genes: HGNC:9206

13. efflux of 6''-beta-hydroxy-methyl-simvastatin-acid into bile
   6'-beta-hydroxy-methyl-simvastatin-acid form [cytoplasm] + ATP(4-) [cytoplasm] + H2O [cytoplasm] → 6'-beta-hydroxy-methyl-simvastatin-acid form [extracellular space] + ADP(3-) [cytoplasm] + H+ [cytoplasm] + phosphate [cytoplasm]

14. uptake of 6''-exomethylene-lovastatin by hepatocytes
   6'-exomethylene-lovastatin lactone form [extracellular space] ⇌ 6'-exomethylene-lovastatin lactone form [cytoplasm]

15. 6MELVSTitr
   6'-exomethylene-lovastatin lactone form [endoplasmic reticulum] ⇌ 6'-exomethylene-lovastatin lactone form [cytoplasm]

16. uptake of acetaminophen by enterocytes
   acetaminophen/paracetamol [extracellular space] ⇌ acetaminophen/paracetamol [cytoplasm]

17. sulphation of acetaminophen in hepatocytes
   acetaminophen/paracetamol + 3'-phosphonato-5'-adenylyl sulfate(4-) → H+ + adenosine 3',5'-bismonophosphate(4-) + sulphate-conjugate-acetaminophen  (cytoplasm)
   Genes: HGNC:11453

18. efflux of acetaminophen-sulphate into hepatic vein
   ATP(4-) [cytoplasm] + H2O [cytoplasm] + sulphate-conjugate-acetaminophen [cytoplasm] → ADP(3-) [cytoplasm] + H+ [cytoplasm] + phosphate [cytoplasm] + sulphate-conjugate-acetaminophen [extracellular space]
   Genes: HGNC:54 or HGNC:55

19. uptake of acetaminophen by the hepatocytes
   acetaminophen/paracetamol [extracellular space] + ATP(4-) [cytoplasm] + H2O [cytoplasm] → acetaminophen/paracetamol [cytoplasm] + ADP(3-) [cytoplasm] + H+ [cytoplasm] + phosphate [cytoplasm]
   Genes: HGNC:54

20. passive diffusion of atorvastatin into enterocytes
   atorvastatin-acid [extracellular space] ⇌ atorvastatin-acid [cytoplasm]

21. ATVACIDitr
   atorvastatin-acid [cytoplasm] ⇌ atorvastatin-acid [endoplasmic reticulum]

22. oxidation of atorvastatin acid to 2-hydroxy-atorvastatin-acid in hepatocytes
   atorvastatin-acid + H+ + NADPH(4-) + dioxygen → 2-hydroxy-atorvastatin-acid / ortho-hydroxy-atorvastatin acid + H2O + NADP(3-)  (endoplasmic reticulum)
   Genes: HGNC:2622 or HGNC:2637 or HGNC:2638

23. 2HATVACIDitr
   2-hydroxy-atorvastatin-acid / ortho-hydroxy-atorvastatin acid [endoplasmic reticulum] ⇌ 2-hydroxy-atorvastatin-acid / ortho-hydroxy-atorvastatin acid [cytoplasm]

24. efflux of 2-hydroxy-atorvastatin-acid into portal blood
   2-hydroxy-atorvastatin-acid / ortho-hydroxy-atorvastatin acid [cytoplasm] ⇌ 2-hydroxy-atorvastatin-acid / ortho-hydroxy-atorvastatin acid [extracellular space]

25. oxidation of atorvastatin acid to 4-hydroxy-atorvastatin-acid in hepatocytes
   atorvastatin-acid + H+ + NADPH(4-) + dioxygen → 4-hydroxy-atorvastatin-acid / para-hydroxy-atorvastatin acid + H2O + NADP(3-)  (endoplasmic reticulum)
   Genes: HGNC:2622 or HGNC:2637 or HGNC:2638

26. 4HATVACIDitr
   4-hydroxy-atorvastatin-acid / para-hydroxy-atorvastatin acid [endoplasmic reticulum] ⇌ 4-hydroxy-atorvastatin-acid / para-hydroxy-atorvastatin acid [cytoplasm]

27. efflux of 4-hydroxy-atorvastatin-acid into portal blood
   4-hydroxy-atorvastatin-acid / para-hydroxy-atorvastatin acid [cytoplasm] ⇌ 4-hydroxy-atorvastatin-acid / para-hydroxy-atorvastatin acid [extracellular space]

28. passive diffusion of atorvastatin lactone into hepatocytes
   atorvastatin-lactone [extracellular space] ⇌ atorvastatin-lactone [cytoplasm]

29. ATVLACitr
   atorvastatin-lactone [cytoplasm] ⇌ atorvastatin-lactone [endoplasmic reticulum]

30. oxidation of atorvastatin lactone to 2-hydroxy-atorvastatin-lactone in hepatocytes
   atorvastatin-lactone + H+ + NADPH(4-) + dioxygen → 2-hydroxy-atorvastatin-lactone / ortho-hydroxy-atorvastatin lactone + H2O + NADP(3-)  (endoplasmic reticulum)
   Genes: HGNC:2637 or HGNC:2638

31. glucuronidation of 2-hydroxy-atorvastatin-lactone in hepatocytes
   2-hydroxy-atorvastatin-lactone / ortho-hydroxy-atorvastatin lactone + UDP-alpha-D-glucuronate(3-) → 2-hydroxy-atorvastatin-lactone-glucuronide + H+ + UDP(3-)  (endoplasmic reticulum)
   Genes: HGNC:12535 or HGNC:12536

32. 2HATVLACGLUCitr
   2-hydroxy-atorvastatin-lactone-glucuronide [endoplasmic reticulum] ⇌ 2-hydroxy-atorvastatin-lactone-glucuronide [cytoplasm]

33. efflux of 2-hydroxy-atorvastatin-lactone-glucuronide into bile
   2-hydroxy-atorvastatin-lactone-glucuronide [cytoplasm] + ATP(4-) [cytoplasm] + H2O [cytoplasm] → 2-hydroxy-atorvastatin-lactone-glucuronide [extracellular space] + ADP(3-) [cytoplasm] + H+ [cytoplasm] + phosphate [cytoplasm]
   Genes: HGNC:40 or HGNC:53

34. oxidation of atorvastatin lactone to 4-hydroxy-atorvastatin-lactone in hepatocytes
   atorvastatin-lactone + H+ + NADPH(4-) + dioxygen → 4-hydroxy-atorvastatin-lactone / para-hydroxy-atorvastatin lactone + H2O + NADP(3-)  (endoplasmic reticulum)
   Genes: HGNC:2637 or HGNC:2638

35. 4HATVLACitr
   4-hydroxy-atorvastatin-lactone / para-hydroxy-atorvastatin lactone [endoplasmic reticulum] ⇌ 4-hydroxy-atorvastatin-lactone / para-hydroxy-atorvastatin lactone [cytoplasm]

36. efflux of 4-hydroxy-atorvastatin-lactone into portal blood
   4-hydroxy-atorvastatin-lactone / para-hydroxy-atorvastatin lactone [cytoplasm] ⇌ 4-hydroxy-atorvastatin-lactone / para-hydroxy-atorvastatin lactone [extracellular space]

37. uptake of cyclosporine by the enterocytes
   cyclosporine [extracellular space] ⇌ cyclosporine [cytoplasm]

38. demethylation of cyclosporine to AM4N in hepatocytes
   S-adenosyl-L-homocysteine + cyclosporine + H+ → AM4N (cyclosporine) + S-adenosyl-L-methionine  (cytoplasm)

39. efflux of AM4N (cyclosporine) into portal blood
   AM4N (cyclosporine) [cytoplasm] ⇌ AM4N (cyclosporine) [extracellular space]

40. conjugation of cyclosporine with sulphate for excretion in hepatocytes
   cyclosporine + 3'-phosphonato-5'-adenylyl sulfate(4-) → cyclosporine-sulphate + H+ + adenosine 3',5'-bismonophosphate(4-)  (cytoplasm)

41. efflux of cyclosporine-sulphate into hepatic vein
   cyclosporine-sulphate [cytoplasm] ⇌ cyclosporine-sulphate [extracellular space]

42. CSAitr
   cyclosporine [cytoplasm] ⇌ cyclosporine [endoplasmic reticulum]

43. oxidation of cyclosporine to AM1 in hepatocytes
   cyclosporine + H+ + NADPH(4-) + dioxygen → AM1 (cyclosporine) + H2O + NADP(3-)  (endoplasmic reticulum)
   Genes: HGNC:2637 or HGNC:2638

44. alternative pathway for formation of AM19 from AM1 in hepatocytes
   AM1 (cyclosporine) + H+ + NADPH(4-) + dioxygen → AM19 (cyclosporine) + H2O + NADP(3-)  (endoplasmic reticulum)
   Genes: HGNC:2637 or HGNC:2638

45. AM19CSitr
   AM19 (cyclosporine) [endoplasmic reticulum] ⇌ AM19 (cyclosporine) [cytoplasm]

46. efflux of AM19-cyclosporine into hepatic vein
   AM19 (cyclosporine) [cytoplasm] ⇌ AM19 (cyclosporine) [extracellular space]

47. AM1CSAitr
   AM1 (cyclosporine) [endoplasmic reticulum] ⇌ AM1 (cyclosporine) [cytoplasm]

48. formation of AM1AL-cyclosporine in hepatocytes
   AM1 (cyclosporine) + NADP(3-) → AM1AL (cyclosporine) + H+ + NADPH(4-)  (cytoplasm)

49. efflux of AM1AL (cyclosporine) into portal blood
   AM1AL (cyclosporine) [cytoplasm] ⇌ AM1AL (cyclosporine) [extracellular space]

50. efflux of AM1 (cyclosporine) into portal blood
   AM1 (cyclosporine) [cytoplasm] ⇌ AM1 (cyclosporine) [extracellular space]

51. oxidation of cyclosporine to AM9 in hepatocytes
   cyclosporine + H+ + NADPH(4-) + dioxygen → AM9 (cyclosporine) + H2O + NADP(3-)  (endoplasmic reticulum)
   Genes: HGNC:2637 or HGNC:2638

52. AM9CSAitr
   AM9 (cyclosporine) [endoplasmic reticulum] ⇌ AM9 (cyclosporine) [cytoplasm]

53. demethylation of AM9 to AM4N9 in hepatocytes
   S-adenosyl-L-homocysteine + AM9 (cyclosporine) + H+ → AM4N9 (cyclosporine) + S-adenosyl-L-methionine  (cytoplasm)

54. efflux of AM4N9-cyclosporine into hepatic vein
   AM4N9 (cyclosporine) [cytoplasm] ⇌ AM4N9 (cyclosporine) [extracellular space]

55. efflux of AM9 (cyclosporine) into portal blood
   AM9 (cyclosporine) [cytoplasm] ⇌ AM9 (cyclosporine) [extracellular space]

56. exit of 31-O-Desmethyl,19-Hydroxy,37, 39-Epoxy-tacrolimus into hepatic vein
   31-O-Desmethyl,19-Hydroxy,37, 39-Epoxy-tacrolimus [cytoplasm] → 31-O-Desmethyl,19-Hydroxy,37, 39-Epoxy-tacrolimus [extracellular space]

57. uptake of lovastatin by enterocytes
   lovastatin lactone form [extracellular space] ⇌ lovastatin lactone form [cytoplasm]

58. conversion of pro-durg lovastatin to active hydroxyacid form in hepatocytes
   H2O + lovastatin lactone form → H+ + lovastatin-hydroxyacid form  (cytoplasm)
   Genes: HGNC:9206

59. reconversion of open acid form to lactone form of lovastatin
   ATP(4-) + lovastatin-hydroxyacid form → AMP(2-) + lovastatin lactone form + diphosphate(3-)  (cytoplasm)

60. LVSTitr
   lovastatin lactone form [cytoplasm] ⇌ lovastatin lactone form [endoplasmic reticulum]

61. oxidation of lovastatin to 3''''-hydroxy-lovastatin in hepatocytes
   H+ + lovastatin lactone form + NADPH(4-) + dioxygen → 3''-hydroxy-lovastatin lactone form + H2O + NADP(3-)  (endoplasmic reticulum)
   Genes: HGNC:2622 or HGNC:2637 or HGNC:2638

62. 3HLVSTitr
   3''-hydroxy-lovastatin lactone form [endoplasmic reticulum] ⇌ 3''-hydroxy-lovastatin lactone form [cytoplasm]

63. conversion of 3''''-hydroxy-lovastatin lactone to acid form
   3''-hydroxy-lovastatin lactone form + H2O → 3''-hydroxy-lovastatin acid form + H+  (cytoplasm)
   Genes: HGNC:9206

64. release of 3''''-hydroxy-lovastatin acid form into bile
   3''-hydroxy-lovastatin acid form [cytoplasm] + ATP(4-) [cytoplasm] + H2O [cytoplasm] → 3''-hydroxy-lovastatin acid form [extracellular space] + ADP(3-) [cytoplasm] + H+ [cytoplasm] + phosphate [cytoplasm]

65. oxidation of lovastatin to 6''-beta-hydroxy-lovastatin in hepatocytes
   H+ + lovastatin lactone form + NADPH(4-) + dioxygen → 6'-beta-hydroxy-lovastatin lactone form + H2O + NADP(3-)  (endoplasmic reticulum)
   Genes: HGNC:2622 or HGNC:2637 or HGNC:2638

66. oxidation of lovastatin to 6''-exomethylene-lovastatin in hepatocytes
   H+ + lovastatin lactone form + NADPH(4-) + dioxygen → 6'-exomethylene-lovastatin lactone form + 2 H2O + NADP(3-)  (endoplasmic reticulum)
   Genes: HGNC:2622 or HGNC:2637 or HGNC:2638

67. LVSTACIDitr
   lovastatin-hydroxyacid form [cytoplasm] ⇌ lovastatin-hydroxyacid form [endoplasmic reticulum]

68. hydroxylation of lovastatin-hydroxyacid form to 6''-beta-hydroxy-lovastatin-acid form
   H+ + lovastatin-hydroxyacid form + NADPH(4-) + dioxygen → 6'-beta-hydroxy-lovastatin-acid form + H2O + NADP(3-)  (endoplasmic reticulum)
   Genes: HGNC:2622 or HGNC:2637 or HGNC:2638

69. 6HLVSTACIDitr
   6'-beta-hydroxy-lovastatin-acid form [endoplasmic reticulum] ⇌ 6'-beta-hydroxy-lovastatin-acid form [cytoplasm]

70. acid catalyzed rearrangement of 6''-beta-hydroxy-lovastatin-acid form
   6'-beta-hydroxy-lovastatin-acid form → 3'-hydroxy-iso-delta-4',5'-hydroxy acid form of lovastatin  (cytoplasm)

71. release of 3''-hydroxy-iso-delta-4'',5''-hydroxy acid form of lovastatin into bile
   ATP(4-) [cytoplasm] + H2O [cytoplasm] + 3'-hydroxy-iso-delta-4',5'-hydroxy acid form of lovastatin [cytoplasm] → ADP(3-) [cytoplasm] + H+ [cytoplasm] + 3'-hydroxy-iso-delta-4',5'-hydroxy acid form of lovastatin [extracellular space] + phosphate [cytoplasm]
   Genes: HGNC:40

72. hydroxylation of lovastatin-hydroxyacid form to 6''-beta-hydroxy-lovastatin-acid form
   H+ + lovastatin-hydroxyacid form + NADPH(4-) + dioxygen → 6'-exomethylene-lovastatin-acid form + 2 H2O + NADP(3-)  (endoplasmic reticulum)
   Genes: HGNC:2622 or HGNC:2637 or HGNC:2638

73. 6MELVACIDitr
   6'-exomethylene-lovastatin-acid form [endoplasmic reticulum] ⇌ 6'-exomethylene-lovastatin-acid form [cytoplasm]

74. release of 6''-exomethylene-lovastatin-acid form into bile
   6'-exomethylene-lovastatin-acid form [cytoplasm] + ATP(4-) [cytoplasm] + H2O [cytoplasm] → 6'-exomethylene-lovastatin-acid form [extracellular space] + ADP(3-) [cytoplasm] + H+ [cytoplasm] + phosphate [cytoplasm]
   Genes: HGNC:40

75. uptake of midazolam by enterocytes
   Midazolam [extracellular space] ⇌ Midazolam [cytoplasm]

76. MDZitr
   Midazolam [cytoplasm] ⇌ Midazolam [endoplasmic reticulum]

77. oxidation of midazolam to 1''-OH-midazolam in hepatocytes
   H+ + Midazolam + NADPH(4-) + dioxygen → 1'-OH-midazolam + H2O + NADP(3-)  (endoplasmic reticulum)
   Genes: HGNC:2637 or HGNC:2638

78. oxidation of 1''-OH-midazolam to 1,4-Dihydroxy-midazolam in hepatocytes
   1'-OH-midazolam + H+ + NADPH(4-) + dioxygen → 1,4-Dihydroxy-midazolam + H2O + NADP(3-)  (endoplasmic reticulum)
   Genes: HGNC:2637 or HGNC:2638

79. 14HMDZitr
   1,4-Dihydroxy-midazolam [endoplasmic reticulum] ⇌ 1,4-Dihydroxy-midazolam [cytoplasm]

80. efflux of 1,4-Dihydroxy-midazolam into hepatic vein
   1,4-Dihydroxy-midazolam [cytoplasm] ⇌ 1,4-Dihydroxy-midazolam [extracellular space]

81. 1OHMDZitr
   1'-OH-midazolam [endoplasmic reticulum] ⇌ 1'-OH-midazolam [cytoplasm]

82. efflux of 1''-OH-midazolam into portal blood
   1'-OH-midazolam [cytoplasm] ⇌ 1'-OH-midazolam [extracellular space]

83. oxidation of midazolam to 4-OH-midazolam in hepatocytes
   H+ + Midazolam + NADPH(4-) + dioxygen → 4-OH-midazolam + H2O + NADP(3-)  (endoplasmic reticulum)
   Genes: HGNC:2637 or HGNC:2638

84. oxidation of 4-OH-midazolam to 1,4-Dihydroxy-midazolam in hepatocytes
   4-OH-midazolam + H+ + NADPH(4-) + dioxygen → 1,4-Dihydroxy-midazolam + H2O + NADP(3-)  (endoplasmic reticulum)
   Genes: HGNC:2637 or HGNC:2638

85. 4OHMDZitr
   4-OH-midazolam [endoplasmic reticulum] ⇌ 4-OH-midazolam [cytoplasm]

86. efflux of 4-OH-midazolam into hepatic vein
   4-OH-midazolam [cytoplasm] ⇌ 4-OH-midazolam [extracellular space]

87. uptake of simvastatin by enterocytes
   simvastatin lactone form [extracellular space] ⇌ simvastatin lactone form [cytoplasm]

88. SMVitr
   simvastatin lactone form [cytoplasm] ⇌ simvastatin lactone form [endoplasmic reticulum]

89. formation of 3'',5''-dihydrodoil simvastatin
   H+ + NADPH(4-) + dioxygen + simvastatin lactone form → 3',5'-dihydrodiol-simvastatin-lactone form + NADP(3-)  (endoplasmic reticulum)
   Genes: HGNC:2622 or HGNC:2625 or HGNC:2637 or HGNC:2638

90. 35DSMVitr
   3',5'-dihydrodiol-simvastatin-lactone form [endoplasmic reticulum] ⇌ 3',5'-dihydrodiol-simvastatin-lactone form [cytoplasm]

91. efflux of 3'',5''-dihydrodiol-simvastatin-lactone form into bile
   3',5'-dihydrodiol-simvastatin-lactone form [cytoplasm] + ATP(4-) [cytoplasm] + H2O [cytoplasm] → 3',5'-dihydrodiol-simvastatin-lactone form [extracellular space] + ADP(3-) [cytoplasm] + H+ [cytoplasm] + phosphate [cytoplasm]

92. oxidation of simvastatin to 6''-beta-hydroxy simvastatin
   H+ + NADPH(4-) + dioxygen + simvastatin lactone form → 6'-beta-hydroxy simvastatin lactone + H2O + NADP(3-)  (endoplasmic reticulum)
   Genes: HGNC:2622 or HGNC:2625 or HGNC:2637 or HGNC:2638

93. acid catalyzed rearrangement of 6''-beta-hydroxy-simvastatin to 3''-hydroxy simvastatin
   6'-beta-hydroxy simvastatin lactone → 3'-hydroxy-simvastatin-lactone form  (endoplasmic reticulum)
   Genes: HGNC:2622 or HGNC:2625 or HGNC:2637 or HGNC:2638

94. 3HSMVitr
   3'-hydroxy-simvastatin-lactone form [endoplasmic reticulum] ⇌ 3'-hydroxy-simvastatin-lactone form [cytoplasm]

95. conversion of 3''-hydroxy simvastatin lactone to acid form
   3'-hydroxy-simvastatin-lactone form + H2O → 3'-hydroxy-simvastatin-acid form + H+  (cytoplasm)
   Genes: HGNC:9206

96. efflux of 3''-hydroxy-simvastatin-acid form into bile
   3'-hydroxy-simvastatin-acid form [cytoplasm] + ATP(4-) [cytoplasm] + H2O [cytoplasm] → 3'-hydroxy-simvastatin-acid form [extracellular space] + ADP(3-) [cytoplasm] + H+ [cytoplasm] + phosphate [cytoplasm]

97. oxidation of simvastatin to 6''-exomethylene lactone form
   H+ + NADPH(4-) + dioxygen + simvastatin lactone form → 6'-exomethylene-simvastatin-lactone form + 2 H2O + NADP(3-)  (endoplasmic reticulum)
   Genes: HGNC:2622 or HGNC:2625 or HGNC:2637 or HGNC:2638

98. oxidation of 6''-exomethylene simvastatin to 6''-beta-hydroxy carboxy simvastatin lactone form
   6'-exomethylene-simvastatin-lactone form + NADPH(4-) + 2 dioxygen → 6'-beta-carboxy-simvastatin-lactone form + hydrogen peroxide + NADP(3-)  (endoplasmic reticulum)
   Genes: HGNC:2622 or HGNC:2625 or HGNC:2637 or HGNC:2638

99. 6CSMVitr
   6'-beta-carboxy-simvastatin-lactone form [cytoplasm] ⇌ 6'-beta-carboxy-simvastatin-lactone form [endoplasmic reticulum]

100. oxidation of 6''-exomethylene simvastatin to 6''-beta-hydroxy methyl simvastatin
   6'-exomethylene-simvastatin-lactone form + H2O + H+ + NADPH(4-) + dioxygen → 6'-beta-hydroxy-methyl-simvastatin-lactone form + hydrogen peroxide + NADP(3-)  (endoplasmic reticulum)
   Genes: HGNC:2622 or HGNC:2625 or HGNC:2637 or HGNC:2638

101. 6HMSMVitr
   6'-beta-hydroxy-methyl-simvastatin-lactone form [cytoplasm] ⇌ 6'-beta-hydroxy-methyl-simvastatin-lactone form [endoplasmic reticulum]

102. uptake of tacrolimus by enterocytes
   Tacrolimus [extracellular space] ⇌ Tacrolimus [cytoplasm]

103. TACRitr
   Tacrolimus [cytoplasm] ⇌ Tacrolimus [endoplasmic reticulum]

104. oxidation of tacrolimus in hepatocytes
   H+ + NADPH(4-) + dioxygen + Tacrolimus → 12-HT or M-VI, 12-hydroxy tacrolimus + H2O + NADP(3-)  (endoplasmic reticulum)
   Genes: HGNC:2637 or HGNC:2638

105. 12HTACRitr
   12-HT or M-VI, 12-hydroxy tacrolimus [endoplasmic reticulum] ⇌ 12-HT or M-VI, 12-hydroxy tacrolimus [cytoplasm]

106. exit of 12-hydroxy tacrolimus into portal blood
   12-HT or M-VI, 12-hydroxy tacrolimus [cytoplasm] ⇌ 12-HT or M-VI, 12-hydroxy tacrolimus [extracellular space]

107. formation of epoxy derivative of tacrolimus in hepatocytes
   3 S-adenosyl-L-homocysteine + 3 H+ + dioxygen + Tacrolimus → 3 S-adenosyl-L-methionine + 31-O-Desmethyl,19-Hydroxy,37, 39-Epoxy-tacrolimus  (endoplasmic reticulum)

108. EPOXTACitr
   31-O-Desmethyl,19-Hydroxy,37, 39-Epoxy-tacrolimus [cytoplasm] ⇌ 31-O-Desmethyl,19-Hydroxy,37, 39-Epoxy-tacrolimus [endoplasmic reticulum]

109. UDPRIBc
   H2O + NAD(1-) + UDP-alpha-D-glucuronate(3-) → CO2 + NADH(2-) + udp-ribose  (cytoplasm)

110. conjugation of oxypurinol to oxypurinol-1-riboside
   oxypurinol + udp-ribose → H+ + oxypurinol-1-riboside + UDP(3-)  (cytoplasm)

111. release of oxypurinol-1-riboside into hepatic vein
   oxypurinol-1-riboside [cytoplasm] ⇌ oxypurinol-1-riboside [extracellular space]

112. conjugation of oxypurinol to oxypurinol-7-riboside
   oxypurinol + udp-ribose → H+ + oxypurinol-7-riboside + UDP(3-)  (cytoplasm)

113. release of oxypurinol-7-riboside into hepatic vein
   oxypurinol-7-riboside [cytoplasm] ⇌ oxypurinol-7-riboside [extracellular space]

114. uptake of acetaminophen-glutathione-conjugate into the enterocytes
   acetaminophen glutathione conjugate [extracellular space] ⇌ acetaminophen glutathione conjugate [cytoplasm]

115. efflux of acetaminophen-glutathione-conjugate from enterocytes into portal blood
   acetaminophen glutathione conjugate [cytoplasm] + ATP(4-) [cytoplasm] + H2O [cytoplasm] → acetaminophen glutathione conjugate [extracellular space] + ADP(3-) [cytoplasm] + H+ [cytoplasm] + phosphate [cytoplasm]
   Genes: HGNC:54

116. uptake of acetaminophen-glutathione-conjugate by the hepatocytes
   acetaminophen glutathione conjugate [extracellular space] + ATP(4-) [cytoplasm] + H2O [cytoplasm] → acetaminophen glutathione conjugate [cytoplasm] + ADP(3-) [cytoplasm] + H+ [cytoplasm] + phosphate [cytoplasm]
   Genes: HGNC:54

117. efflux of acetaminophen-glucuronide-conjugate from enterocytes into portal blood
   Acetaminophen glucuronide [cytoplasm] + ATP(4-) [cytoplasm] + H2O [cytoplasm] → Acetaminophen glucuronide [extracellular space] + ADP(3-) [cytoplasm] + H+ [cytoplasm] + phosphate [cytoplasm]
   Genes: HGNC:54

118. uptake of acetaminophen-glucuronide-conjugate by the hepatocytes
   Acetaminophen glucuronide [extracellular space] + ATP(4-) [cytoplasm] + H2O [cytoplasm] → Acetaminophen glucuronide [cytoplasm] + ADP(3-) [cytoplasm] + H+ [cytoplasm] + phosphate [cytoplasm]
   Genes: HGNC:54

119. efflux of acetaminophen-mercapturate-conjugate from enterocytes into portal blood
   ATP(4-) [cytoplasm] + H2O [cytoplasm] + acetaminophen-mercapturate-conjugate/N-acetyl-cysteine-acetaminophen [cytoplasm] → ADP(3-) [cytoplasm] + H+ [cytoplasm] + acetaminophen-mercapturate-conjugate/N-acetyl-cysteine-acetaminophen [extracellular space] + phosphate [cytoplasm]
   Genes: HGNC:54

120. uptake of acetaminophen-mercapturate-conjugate by the hepatocytes
   ATP(4-) [cytoplasm] + H2O [cytoplasm] + acetaminophen-mercapturate-conjugate/N-acetyl-cysteine-acetaminophen [extracellular space] → ADP(3-) [cytoplasm] + H+ [cytoplasm] + acetaminophen-mercapturate-conjugate/N-acetyl-cysteine-acetaminophen [cytoplasm] + phosphate [cytoplasm]
   Genes: HGNC:54

121. uptake of oxypurinol by hepatocytes
   oxypurinol [extracellular space] ⇌ oxypurinol [cytoplasm]
   Genes: HGNC:10971

122. release of oxypurinol into portal blood
   H+ [cytoplasm] + oxypurinol [cytoplasm] ⇌ H+ [extracellular space] + oxypurinol [extracellular space]